Oxidative phosphorylation - Burkholderia humptydooensis 2002721687
KEGG pathway bul00190
Organism: Burkholderia humptydooensis 2002721687 (Prokaryotes > Bacteria > Betaproteobacteria > Burkholderia)
The steps and any description are KEGG's general ones. This genome's genes are matched to them by orthology.
Class: Metabolism > Energy metabolism

## Reactions
* Succinate + Quinone => Fumarate + Hydroquinone. Quinone + Succinate <=> Hydroquinone + Fumarate (R02164, EC 1.3.5.1). Catalysed by succinate dehydrogenase flavoprotein subunit: sdhA (BW21_3769); succinate dehydrogenase iron-sulfur subunit: BW21_3768; succinate dehydrogenase cytochrome b subunit: sdhC (BW21_3771); succinate dehydrogenase membrane anchor subunit: sdhD (BW21_3770).
* Ubiquinone + NADH + H+ => Ubiquinol + NAD+. Ubiquinone + NADH + H+ + 4 H+ <=> Ubiquinol + NAD+ + 4 H+ (R11945, EC 7.1.1.2). Catalysed by NADH-quinone oxidoreductase subunit A: BW21_2764; NADH-quinone oxidoreductase subunit B: BW21_2763, BW21_588; NADH-quinone oxidoreductase subunit C: nuoC (BW21_2762); NADH-quinone oxidoreductase subunit D: nuoD (BW21_2761); NADH-quinone oxidoreductase subunit E: nuoE (BW21_2760); NADH-quinone oxidoreductase subunit F: nuoF (BW21_2759); NADH-quinone oxidoreductase subunit G: nuoG (BW21_2758); NADH-quinone oxidoreductase subunit H: BW21_2757; NADH-quinone oxidoreductase subunit I: BW21_2756; NADH-quinone oxidoreductase subunit J: BW21_2755; NADH-quinone oxidoreductase subunit K: BW21_2754; NADH-quinone oxidoreductase subunit L: BW21_2753; NADH-quinone oxidoreductase subunit M: BW21_2752; NADH-quinone oxidoreductase subunit N: BW21_2751.

## Other genes on the map
* BW21_4838: pyridine nucleotide-disulfide oxidoreductase family protein [K03885; EC 1.6.5.9]
* petA (BW21_524): ubiquinol-cytochrome c reductase, iron-sulfur subunit [K00411; EC 7.1.1.8]
* BW21_525: hypothetical protein [K00412]
* BW21_526: cytochrome C1 family protein [K00413]
* cyoE (BW21_3421): protoheme IX farnesyltransferase [K02257; EC 2.5.1.141]
* cyoD (BW21_1403): cytochrome o ubiquinol oxidase subunit IV [K02300]
* cyoD (BW21_4631): cytochrome o ubiquinol oxidase subunit IV [K02300]
* BW21_3426: cytochrome c oxidase subunit III family protein [K02276; EC 7.1.1.9]
* BW21_2711: cytochrome C and Quinol oxidase polypeptide I family protein [K02274; EC 7.1.1.9]
* ctaD (BW21_3429): cytochrome c oxidase, subunit I [K02274; EC 7.1.1.9]
* BW21_1752: cytochrome C oxidase subunit II, periplasmic domain protein [K02275; EC 7.1.1.9]
* BW21_2712: cytochrome C oxidase subunit II, periplasmic domain protein [K02275; EC 7.1.1.9]
* coxB (BW21_3430): cytochrome c oxidase, subunit II [K02275; EC 7.1.1.9]
* BW21_3428: cytochrome c oxidase assembly CtaG/Cox11 family protein [K02258]
* BW21_3422: cytochrome oxidase assembly family protein [K02259; EC 1.17.99.9]
* cyoC (BW21_1404): cytochrome o ubiquinol oxidase, subunit III [K02299]
* cyoC (BW21_4630): cytochrome o ubiquinol oxidase, subunit III [K02299]
* cyoB (BW21_1405): cytochrome o ubiquinol oxidase, subunit I [K02298; EC 7.1.1.3]
* cyoB (BW21_4629): cytochrome o ubiquinol oxidase, subunit I [K02298; EC 7.1.1.3]
* cyoA (BW21_1406): ubiquinol oxidase, subunit II [K02297; EC 7.1.1.3]
* cyoA (BW21_4628): ubiquinol oxidase, subunit II [K02297; EC 7.1.1.3]
* cydA (BW21_3394): cytochrome d ubiquinol oxidase subunit 1 [K00425; EC 7.1.1.7]
* BW21_4014: bacterial Cytochrome Ubiquinol Oxidase family protein [K00425; EC 7.1.1.7]
* cydB (BW21_3395): cytochrome d ubiquinol oxidase, subunit II [K00426; EC 7.1.1.7]
* cydB (BW21_4015): cytochrome d ubiquinol oxidase, subunit II [K00426; EC 7.1.1.7]
* BW21_1925: cyd operon protein YbgT [K00424; EC 7.1.1.7]
* BW21_3396: cyd operon protein YbgT [K00424; EC 7.1.1.7]
* BW21_2996: cytochrome c family protein [K08738]
* pH_c-552 (BW21_368): cytochrome c [K08738]
* BW21_4606: cytochrome c family protein [K08738]
* atpA (BW21_235): ATP synthase F1, alpha subunit [K02111; EC 7.1.2.2, 7.2.2.1]
* atpA (BW21_4584): ATP synthase F1, alpha subunit [K02111; EC 7.1.2.2, 7.2.2.1]
* atpD (BW21_237): ATP synthase F1, beta subunit [K02112; EC 7.1.2.2, 7.2.2.1]
* atpD (BW21_4577): ATP synthase F1, beta subunit [K02112; EC 7.1.2.2, 7.2.2.1]
* atpG (BW21_236): ATP synthase F1, gamma subunit [K02115]
* BW21_4585: ATP synthase family protein [K02115]
* atpH (BW21_234): ATP synthase F1, delta subunit [K02113]
* atpC (BW21_238): ATP synthase F1, epsilon subunit [K02114]
* BW21_4578: ATP synthase, Delta/Epsilon chain, beta-sandwich domain protein [K02114]
* atpB (BW21_231): ATP synthase F0, A subunit [K02108]
* atpB (BW21_4581): ATP synthase F0, A subunit [K02108]
* atpF (BW21_233): ATP synthase F0, B subunit [K02109]
* BW21_4583: ATP synthase delta (OSCP) subunit [K02109]
* atpE (BW21_232): ATP synthase F0, C subunit [K02110]
* atpE (BW21_4582): ATP synthase F0, C subunit [K02110]
* BW21_2949: inorganic pyrophosphatase family protein [K01507; EC 3.6.1.1]
* ppk1 (BW21_2483): polyphosphate kinase 1 [K00937; EC 2.7.4.1]
* ppk2 (BW21_5762): polyphosphate kinase 2 [K22468; EC 2.7.4.34]

## Modules complete in this genome
* Cytochrome bd ubiquinol oxidase (M00153)
* NADH:quinone oxidoreductase, prokaryotes (M00144)
* Succinate dehydrogenase, prokaryotes (M00149)
* Cytochrome bc1 complex respiratory unit (M00151)
* Cytochrome c oxidase, prokaryotes (M00155)
* Cytochrome o ubiquinol oxidase (M00417)
* F-type ATPase, prokaryotes and chloroplasts (M00157)
